One subsystem of Ochrobactrum_A_rhizosphaerae_MAG_02_testmultiplegenomes (TheMEMOLab/SalmonMicrobialGenomeAtlas_SMGA), a genome-scale metabolic model of an organism or community that the file does not name: 15 reactions and 14 genes.

- Citrate <=> cis-Aconitate + Water in the cytosol. aconitase (half-reaction A, Citrate hydro-lyase) (EC 4.2.1.3), encoded by Ochrobactrum_A_rhizosphaerae_MAG_02__testmultiplegenomes.RAST.CDS.2967.
- cis-Aconitate + Water <=> Isocitrate in the cytosol. aconitase (half-reaction B, Isocitrate hydro-lyase) (EC 4.2.1.3), encoded by Ochrobactrum_A_rhizosphaerae_MAG_02__testmultiplegenomes.RAST.CDS.2967.
- Isocitrate => glyoxylate + Succinate in the cytosol. Isocitrate lyase (EC 4.1.3.1), encoded by Ochrobactrum_A_rhizosphaerae_MAG_02__testmultiplegenomes.RAST.CDS.3290.
- Flavin adenine dinucleotide oxidized + Succinate <=> Flavin adenine dinucleotide reduced + Fumarate in the cytosol. succinate dehydrogenase (EC 1.3.5.1), encoded by Ochrobactrum_A_rhizosphaerae_MAG_02__testmultiplegenomes.RAST.CDS.441 or Ochrobactrum_A_rhizosphaerae_MAG_02__testmultiplegenomes.RAST.CDS.440.
- Fumarate + Menaquinol 8 => Menaquinone 8 + Succinate in the cytosol. fumarate reductase, encoded by Ochrobactrum_A_rhizosphaerae_MAG_02__testmultiplegenomes.RAST.CDS.441 and Ochrobactrum_A_rhizosphaerae_MAG_02__testmultiplegenomes.RAST.CDS.440.
- Ubiquinone-8 + Succinate => Fumarate + Ubiquinol-8 in the cytosol. succinate dehydrogenase (irreversible), encoded by (Ochrobactrum_A_rhizosphaerae_MAG_02__testmultiplegenomes.RAST.CDS.441 and Ochrobactrum_A_rhizosphaerae_MAG_02__testmultiplegenomes.RAST.CDS.440) or Ochrobactrum_A_rhizosphaerae_MAG_02__testmultiplegenomes.RAST.CDS.443 or Ochrobactrum_A_rhizosphaerae_MAG_02__testmultiplegenomes.RAST.CDS.442.
- 2-Demethylmenaquinol 8 + Fumarate => 2-Demethylmenaquinone 8 + Succinate in the cytosol. fumarate reductase (EC 1.3.99.1), encoded by Ochrobactrum_A_rhizosphaerae_MAG_02__testmultiplegenomes.RAST.CDS.441 and Ochrobactrum_A_rhizosphaerae_MAG_02__testmultiplegenomes.RAST.CDS.440.
- Fumarate + Ubiquinol-8 => Ubiquinone-8 + Succinate in the cytosol. fumarate reductase, no gene assigned.
- Fumarate + Water <=> L-malate in the cytosol. Fumarase (EC 4.2.1.2), encoded by Ochrobactrum_A_rhizosphaerae_MAG_02__testmultiplegenomes.RAST.CDS.197 or Ochrobactrum_A_rhizosphaerae_MAG_02__testmultiplegenomes.RAST.CDS.1161.
- L-malate + Nicotinamide adenine dinucleotide => Carbon dioxide + Nicotinamide adenine dinucleotide - reduced + Pyruvate in the cytosol. malic enzyme (NAD) (EC 1.1.1.38, 1.1.1.39), encoded by Ochrobactrum_A_rhizosphaerae_MAG_02__testmultiplegenomes.RAST.CDS.2232.
- ATP + Bicarbonate + Pyruvate => ADP + proton + Oxaloacetate + hydrogenphosphate in the cytosol. pyruvate carboxylase (EC 6.4.1.1), encoded by Ochrobactrum_A_rhizosphaerae_MAG_02__testmultiplegenomes.RAST.CDS.791.
- Citrate + Coenzyme A + proton <=> Acetyl-CoA + Water + Oxaloacetate in the cytosol. Oxaloacetate synthase, reversible, encoded by Ochrobactrum_A_rhizosphaerae_MAG_02__testmultiplegenomes.RAST.CDS.621 or Ochrobactrum_A_rhizosphaerae_MAG_02__testmultiplegenomes.RAST.CDS.2231.
- ATP + Oxaloacetate <=> ADP + Carbon dioxide + Phosphoenolpyruvate in the cytosol. phosphoenolpyruvate carboxykinase, encoded by Ochrobactrum_A_rhizosphaerae_MAG_02__testmultiplegenomes.RAST.CDS.2050.
- Flavin adenine dinucleotide reduced + Ubiquinone-8 <=> Flavin adenine dinucleotide oxidized + Ubiquinol-8 in the cytosol. succinate dehyrdogenase, encoded by Ochrobactrum_A_rhizosphaerae_MAG_02__testmultiplegenomes.RAST.CDS.440 or Ochrobactrum_A_rhizosphaerae_MAG_02__testmultiplegenomes.RAST.CDS.441.
- dihydrolipoamide + Succinyl-CoA <=> S-Succinyldihydrolipoamide + Coenzyme A in the cytosol. succinyl-CoA:enzyme N6-(dihydrolipoyl)lysine S-succinyltransferase, encoded by Ochrobactrum_A_rhizosphaerae_MAG_02__testmultiplegenomes.RAST.CDS.422.

Genes: Ochrobactrum_A_rhizosphaerae_MAG_02__testmultiplegenomes.RAST.CDS.2967, Ochrobactrum_A_rhizosphaerae_MAG_02__testmultiplegenomes.RAST.CDS.441, Ochrobactrum_A_rhizosphaerae_MAG_02__testmultiplegenomes.RAST.CDS.440, Ochrobactrum_A_rhizosphaerae_MAG_02__testmultiplegenomes.RAST.CDS.197, Ochrobactrum_A_rhizosphaerae_MAG_02__testmultiplegenomes.RAST.CDS.1161, Ochrobactrum_A_rhizosphaerae_MAG_02__testmultiplegenomes.RAST.CDS.3290, Ochrobactrum_A_rhizosphaerae_MAG_02__testmultiplegenomes.RAST.CDS.2232, Ochrobactrum_A_rhizosphaerae_MAG_02__testmultiplegenomes.RAST.CDS.621, Ochrobactrum_A_rhizosphaerae_MAG_02__testmultiplegenomes.RAST.CDS.2231, Ochrobactrum_A_rhizosphaerae_MAG_02__testmultiplegenomes.RAST.CDS.791, Ochrobactrum_A_rhizosphaerae_MAG_02__testmultiplegenomes.RAST.CDS.2050, Ochrobactrum_A_rhizosphaerae_MAG_02__testmultiplegenomes.RAST.CDS.443, Ochrobactrum_A_rhizosphaerae_MAG_02__testmultiplegenomes.RAST.CDS.442, Ochrobactrum_A_rhizosphaerae_MAG_02__testmultiplegenomes.RAST.CDS.422

Subsystem: Citric acid cycle